citrate lyase activation in Citrobacter youngae
Subsystem of Citrobacter_youngae_Metacyc (JunGeng/Microbiota-D3), a genome-scale metabolic model of Citrobacter youngae. It holds 3 reactions and 3 genes.

reaction | equation | compartment | EC | gene rule | PMID
2.7.8.25-RXN: 2-(5''-triphosphoribosyl)-3'-dephosphocoenzyme-A synthase;triphosphoribosyl-dephospho-CoA synthase | ATP + 3'-dephospho-CoA + H+ → 2'-(5''-triphospho-alpha-D-ribosyl)-3'-dephospho-CoA + adenine | system | 2.4.2.52 | WP_061067504.1 | -
2.7.7.61-RXN: apo-citrate lyase phosphoribosyl-dephospho-CoA transferase | 2'-(5''-triphospho-alpha-D-ribosyl)-3'-dephospho-CoA + APO-CITRATE-LYASE → HOLO-CITRATE-LYASE + diphosphate + H+ | system | 2.7.7.61 | citX | -
CITC-RXN: [citrate [pro-3S]-lyase] ligase | acetate + ATP + HOLO-CITRATE-LYASE → AMP + CITRATE-LYASE + diphosphate | system | 6.2.1.22 | citC | -